A KEGG organism pathway
Organism: Pseudoalteromonas tunicata (Prokaryotes > Bacteria > other Gammaproteobacteria > Pseudoalteromonas) (part 3 of 7)
The steps and any description are KEGG's general ones. This genome's genes are matched to them by orthology.

[Reaction sequence 22]
Step 4: O-Phospho-4-hydroxy-L-threonine <=> 2-Amino-3-oxo-4-phosphonooxybutyrate. O-Phospho-4-hydroxy-L-threonine + NAD+ <=> 2-Amino-3-oxo-4-phosphonooxybutyrate + NADH + H+ (R05681, EC 1.1.1.262). Catalysed by 4-hydroxythreonine-4-phosphate dehydrogenase: pdxA (PTUN_a0959).
Step 5: 2-Amino-3-oxo-4-phosphonooxybutyrate <=> 3-Amino-2-oxopropyl phosphate. 2-Amino-3-oxo-4-phosphonooxybutyrate <=> 3-Amino-2-oxopropyl phosphate + CO2 (R07406, EC 1.1.1.262). Catalysed by 4-hydroxythreonine-4-phosphate dehydrogenase: pdxA.
Step 6: 3-Amino-2-oxopropyl phosphate <=> Pyridoxine phosphate. 3-Amino-2-oxopropyl phosphate + 1-Deoxy-D-xylulose 5-phosphate <=> Pyridoxine phosphate + Orthophosphate + 2 H2O (R05838, EC 2.6.99.2). Catalysed by pyridoxine 5-phosphate synthase: pdxJ (PTUN_a3238).
Step 7: Pyridoxine phosphate <=> Pyridoxal phosphate. Pyridoxine phosphate + Oxygen <=> Hydrogen peroxide + Pyridoxal phosphate (R00278, EC 1.4.3.5). Catalysed by pyridoxamine 5'-phosphate oxidase: pdxH (PTUN_a3352).

[Reaction sequence 23]
Step 1: D-Fructose 6-phosphate <=> D-Glucosamine 6-phosphate. L-Glutamine + D-Fructose 6-phosphate <=> L-Glutamate + D-Glucosamine 6-phosphate (R00768, EC 2.6.1.16). Catalysed by glutamine---fructose-6-phosphate transaminase (isomerizing): glmS (PTUN_a4194).
Step 2: D-Glucosamine 6-phosphate <=> alpha-D-Glucosamine 1-phosphate. alpha-D-Glucosamine 1-phosphate <=> D-Glucosamine 6-phosphate (R02060, EC 5.4.2.10). Catalysed by phosphoglucosamine mutase: glmM (PTUN_a1391).
Step 3: alpha-D-Glucosamine 1-phosphate <=> N-Acetyl-alpha-D-glucosamine 1-phosphate. Acetyl-CoA + alpha-D-Glucosamine 1-phosphate <=> CoA + N-Acetyl-alpha-D-glucosamine 1-phosphate (R05332, EC 2.3.1.157). Catalysed by bifunctional UDP-N-acetylglucosamine pyrophosphorylase / glucosamine-1-phosphate N-acetyltransferase: glmU (PTUN_a4264).
Step 4: N-Acetyl-alpha-D-glucosamine 1-phosphate <=> UDP-N-acetyl-alpha-D-glucosamine. UTP + N-Acetyl-alpha-D-glucosamine 1-phosphate <=> Diphosphate + UDP-N-acetyl-alpha-D-glucosamine (R00416, EC 2.7.7.23). Catalysed by bifunctional UDP-N-acetylglucosamine pyrophosphorylase / glucosamine-1-phosphate N-acetyltransferase: glmU.
Step 5: UDP-N-acetyl-alpha-D-glucosamine <=> UDP-N-acetyl-3-(1-carboxyvinyl)-D-glucosamine. Phosphoenolpyruvate + UDP-N-acetyl-alpha-D-glucosamine <=> UDP-N-acetyl-3-(1-carboxyvinyl)-D-glucosamine + Orthophosphate (R00660, EC 2.5.1.7). Catalysed by UDP-N-acetylglucosamine 1-carboxyvinyltransferase: murA (PTUN_a3901).
Step 6: UDP-N-acetyl-3-(1-carboxyvinyl)-D-glucosamine <=> UDP-N-acetylmuramate. UDP-N-acetylmuramate + NAD+ <=> UDP-N-acetyl-3-(1-carboxyvinyl)-D-glucosamine + NADH + H+ (R03191, EC 1.3.1.98). Catalysed by UDP-N-acetylmuramate dehydrogenase: murB (PTUN_a3943). Alternatively: UDP-N-acetylmuramate + NADP+ <=> UDP-N-acetyl-3-(1-carboxyvinyl)-D-glucosamine + NADPH + H+ (R03192, EC 1.3.1.98). Catalysed by UDP-N-acetylmuramate dehydrogenase: murB.

[Reaction sequence 24]
Step 1: Chorismate <=> Anthranilate. Chorismate + Ammonia <=> Anthranilate + Pyruvate + H2O (R00985, EC 4.1.3.27). Catalysed by anthranilate synthase component I: trpE (PTUN_a1698); anthranilate synthase component II: trpG (PTUN_a1697). Alternatively: Chorismate + L-Glutamine <=> Anthranilate + Pyruvate + L-Glutamate (R00986, EC 4.1.3.27). Catalysed by anthranilate synthase component I: trpE; anthranilate synthase component II: trpG.
Step 2: Anthranilate <=> N-(5-Phospho-D-ribosyl)anthranilate. N-(5-Phospho-D-ribosyl)anthranilate + Diphosphate <=> Anthranilate + 5-Phospho-alpha-D-ribose 1-diphosphate (R01073, EC 2.4.2.18). Catalysed by anthranilate phosphoribosyltransferase: trpD (PTUN_a1695).
Step 3: N-(5-Phospho-D-ribosyl)anthranilate <=> 1-(2-Carboxyphenylamino)-1-deoxy-D-ribulose 5-phosphate (R03509, EC 5.3.1.24). Catalysed by indole-3-glycerol phosphate synthase / phosphoribosylanthranilate isomerase: trpCF (PTUN_a1694).
Step 4: 1-(2-Carboxyphenylamino)-1-deoxy-D-ribulose 5-phosphate <=> Indoleglycerol phosphate. 1-(2-Carboxyphenylamino)-1-deoxy-D-ribulose 5-phosphate <=> Indoleglycerol phosphate + CO2 + H2O (R03508, EC 4.1.1.48). Catalysed by indole-3-glycerol phosphate synthase / phosphoribosylanthranilate isomerase: trpCF.
Step 5: Indoleglycerol phosphate <=> L-Tryptophan. L-Serine + Indoleglycerol phosphate <=> L-Tryptophan + D-Glyceraldehyde 3-phosphate + H2O (R02722, EC 4.2.1.20). Catalysed by tryptophan synthase alpha chain: trpA (PTUN_a1691); tryptophan synthase beta chain: trpB (PTUN_a1693).

[Reaction sequence 25]
Step 1: Acetyl-CoA + Oxaloacetate <=> Citrate. Reaction R00351 (gltA, prpC), as in step 1 of reaction sequence 4.
Step 2: Citrate <=> cis-Aconitate. Reaction R01325 (acnB), as in step 2 of reaction sequence 4.
Step 3: cis-Aconitate <=> Isocitrate. Reaction R01900 (acnB), as in step 2 of reaction sequence 4.
Step 4: Isocitrate <=> Glyoxylate. Isocitrate <=> Succinate + Glyoxylate (R00479, EC 4.1.3.1). Catalysed by isocitrate/methylisocitrate lyase: aceA.
Step 5: Acetyl-CoA + Glyoxylate <=> (S)-Malate. (S)-Malate + CoA <=> Acetyl-CoA + H2O + Glyoxylate (R00472, EC 2.3.3.9). Catalysed by malate synthase: aceB (PTUN_b0029).
Step 6: (S)-Malate <=> Oxaloacetate. Reaction R00342 (mdh), as in step 10 of reaction sequence 4.

[Reaction sequence 26]
Step 1: L-Glutamate <=> N-Acetyl-L-glutamate. Acetyl-CoA + L-Glutamate <=> CoA + N-Acetyl-L-glutamate (R00259, EC 2.3.1.1). Catalysed by amino-acid N-acetyltransferase: argAB (PTUN_a4150).
Step 2: N-Acetyl-L-glutamate <=> N-Acetyl-L-glutamate 5-phosphate. ATP + N-Acetyl-L-glutamate <=> ADP + N-Acetyl-L-glutamate 5-phosphate (R02649, EC 2.7.2.8). Catalysed by acetylglutamate kinase: argB (PTUN_a3564).
Step 3: N-Acetyl-L-glutamate 5-phosphate <=> N-Acetyl-L-glutamate 5-semialdehyde. N-Acetyl-L-glutamate 5-semialdehyde + Orthophosphate + NADP+ <=> N-Acetyl-L-glutamate 5-phosphate + NADPH + H+ (R03443, EC 1.2.1.38). Catalysed by N-acetyl-gamma-glutamyl-phosphate reductase: argC (PTUN_a3565).
Step 4: N-Acetyl-L-glutamate 5-semialdehyde <=> N-Acetylornithine. N-Acetylornithine + 2-Oxoglutarate <=> N-Acetyl-L-glutamate 5-semialdehyde + L-Glutamate (R02283, EC 2.6.1.11). Catalysed by acetylornithine/N-succinyldiaminopimelate aminotransferase: argD.
Step 5: N-Acetylornithine <=> L-Ornithine. N-Acetylornithine + H2O <=> Acetate + L-Ornithine (R00669, EC 3.5.1.16). Catalysed by acetylornithine deacetylase: argE (PTUN_a3566).

[Reaction sequence 27]
Step 1: IMP <=> Xanthosine 5'-phosphate. IMP + NAD+ + H2O <=> Xanthosine 5'-phosphate + NADH + H+ (R01130, EC 1.1.1.205). Catalysed by IMP dehydrogenase: guaB (PTUN_a3364).
Step 2: Xanthosine 5'-phosphate <=> GMP. ATP + Xanthosine 5'-phosphate + Ammonia <=> AMP + Diphosphate + GMP (R01230, EC 6.3.5.2). Catalysed by GMP synthase (glutamine-hydrolysing): guaA (PTUN_a3363). Alternatively: ATP + Xanthosine 5'-phosphate + L-Glutamine + H2O <=> AMP + Diphosphate + GMP + L-Glutamate (R01231, EC 6.3.5.2). Catalysed by GMP synthase (glutamine-hydrolysing): guaA.
Step 3: GMP <=> GDP. ATP + GMP <=> ADP + GDP (R00332, EC 2.7.4.8). Catalysed by guanylate kinase: gmk (PTUN_a3854).
Step 4: GDP <=> GTP. ATP + GDP <=> ADP + GTP (R00330, EC 2.7.4.6). Catalysed by nucleoside-diphosphate kinase: ndk.

[Reaction sequence 28]
Step 1: UMP <=> UDP. ATP + UMP <=> ADP + UDP (R00158, EC 2.7.4.22). Catalysed by uridylate kinase: pyrH (PTUN_a2979).
Step 2: UDP <=> UTP. ATP + UDP <=> ADP + UTP (R00156, EC 2.7.4.6). Catalysed by nucleoside-diphosphate kinase: ndk.
Step 3: UTP <=> CTP. ATP + UTP + Ammonia <=> ADP + Orthophosphate + CTP (R00571, EC 6.3.4.2). Catalysed by CTP synthase: pyrG (PTUN_a3208). Alternatively: ATP + UTP + L-Glutamine + H2O <=> ADP + Orthophosphate + CTP + L-Glutamate (R00573, EC 6.3.4.2). Catalysed by CTP synthase: pyrG.
Step 4: CTP <=> CDP. ATP + CDP <=> ADP + CTP (R00570, EC 2.7.4.6). Catalysed by nucleoside-diphosphate kinase: ndk.

[Reaction sequence 29]
Step 1: L-Aspartate <=> Iminoaspartate. L-Aspartate + Oxygen <=> Iminoaspartate + Hydrogen peroxide (R00481, EC 1.4.3.16). Catalysed by L-aspartate oxidase: nadB (PTUN_a3250).
Step 2: Iminoaspartate <=> Quinolinate. Quinolinate + 2 H2O + Orthophosphate <=> Iminoaspartate + Glycerone phosphate (R04292, EC 2.5.1.72). Catalysed by quinolinate synthase: nadA (PTUN_a2753).
Step 3: Quinolinate <=> Nicotinate D-ribonucleotide. Nicotinate D-ribonucleotide + Diphosphate + CO2 <=> Quinolinate + 5-Phospho-alpha-D-ribose 1-diphosphate (R03348, EC 2.4.2.19). Catalysed by nicotinate-nucleotide pyrophosphorylase (carboxylating): nadC (PTUN_a0841).
Step 4: Nicotinate D-ribonucleotide <=> Deamino-NAD+. ATP + Nicotinate D-ribonucleotide <=> Diphosphate + Deamino-NAD+ (R03005, EC 2.7.7.18). Catalysed by nicotinate-nucleotide adenylyltransferase: nadD (PTUN_a1465).
Step 5: Deamino-NAD+ <=> NAD+. ATP + Deamino-NAD+ + Ammonia <=> AMP + Diphosphate + NAD+ (R00189, EC 6.3.1.5). Catalysed by NAD+ synthase: nadE (PTUN_a3953).

[Reaction sequence 30]
Step 1: Pantothenate <=> D-4'-Phosphopantothenate. ATP + Pantothenate <=> ADP + D-4'-Phosphopantothenate (R03018, EC 2.7.1.33). Catalysed by type III pantothenate kinase: coaX (PTUN_a3941).
Step 2: D-4'-Phosphopantothenate <=> (R)-4'-Phosphopantothenoyl-L-cysteine. CTP + D-4'-Phosphopantothenate + L-Cysteine <=> CMP + Diphosphate + (R)-4'-Phosphopantothenoyl-L-cysteine (R04231, EC 6.3.2.5). Catalysed by phosphopantothenoylcysteine decarboxylase / phosphopantothenate---cysteine ligase: dfp (PTUN_a0816).
Step 3: (R)-4'-Phosphopantothenoyl-L-cysteine <=> Pantetheine 4'-phosphate. (R)-4'-Phosphopantothenoyl-L-cysteine <=> Pantetheine 4'-phosphate + CO2 (R03269, EC 4.1.1.36). Catalysed by phosphopantothenoylcysteine decarboxylase / phosphopantothenate---cysteine ligase: dfp.
Step 4: Pantetheine 4'-phosphate <=> Dephospho-CoA. ATP + Pantetheine 4'-phosphate <=> Diphosphate + Dephospho-CoA (R03035, EC 2.7.7.3). Catalysed by pantetheine-phosphate adenylyltransferase: coaD (PTUN_a3555).
Step 5: Dephospho-CoA <=> CoA. ATP + Dephospho-CoA <=> ADP + CoA (R00130, EC 2.7.1.24). Catalysed by dephospho-CoA kinase: coaE (PTUN_a0834).

[Reaction sequence 31]
Step 1: Pimeloyl-[acyl-carrier protein] <=> 8-Amino-7-oxononanoate. Pimeloyl-[acyl-carrier protein] + L-Alanine <=> 8-Amino-7-oxononanoate + Acyl-carrier protein + CO2 (R10124, EC 2.3.1.47). Catalysed by 8-amino-7-oxononanoate synthase: bioF (PTUN_a2060).
Step 2: New starting compound: Pimeloyl-CoA <=> 8-Amino-7-oxononanoate. Pimeloyl-CoA + L-Alanine <=> 8-Amino-7-oxononanoate + CoA + CO2 (R03210, EC 2.3.1.47). Catalysed by 8-amino-7-oxononanoate synthase: bioF.
Step 3: 8-Amino-7-oxononanoate <=> 7,8-Diaminononanoate. S-Adenosyl-L-methionine + 8-Amino-7-oxononanoate <=> S-Adenosyl-4-methylthio-2-oxobutanoate + 7,8-Diaminononanoate (R03231, EC 2.6.1.62). Catalysed by adenosylmethionine---8-amino-7-oxononanoate aminotransferase: bioA (PTUN_a2058).
Step 4: 7,8-Diaminononanoate <=> Dethiobiotin. ATP + 7,8-Diaminononanoate + CO2 <=> ADP + Orthophosphate + Dethiobiotin (R03182, EC 6.3.3.3). Catalysed by dethiobiotin synthetase: bioD (PTUN_a2062).
Step 5: Dethiobiotin <=> Biotin. Dethiobiotin + Sulfur donor + 2 S-Adenosyl-L-methionine + 2 e- + 2 H+ <=> Biotin + 2 L-Methionine + 2 5'-Deoxyadenosine (R01078, EC 2.8.1.6). Catalysed by biotin synthase: bioB (PTUN_a2059).

[Reaction sequence 32]
Step 1: IMP <=> N6-(1,2-Dicarboxyethyl)-AMP. GTP + IMP + L-Aspartate <=> GDP + Orthophosphate + N6-(1,2-Dicarboxyethyl)-AMP (R01135, EC 6.3.4.4). Catalysed by adenylosuccinate synthase: purA (PTUN_a0698).
Step 2: N6-(1,2-Dicarboxyethyl)-AMP <=> AMP. N6-(1,2-Dicarboxyethyl)-AMP <=> Fumarate + AMP (R01083, EC 4.3.2.2). Catalysed by adenylosuccinate lyase: purB.
Step 3: AMP <=> ADP. ATP + AMP <=> 2 ADP (R00127, EC 2.7.4.3). Catalysed by adenylate kinase: adk (PTUN_a2864).
Step 4: ADP <=> ATP. ATP + NDP <=> ADP + Nucleoside triphosphate (R00331, EC 2.7.4.6). Catalysed by nucleoside-diphosphate kinase: ndk.

[Reaction sequence 33]
Step 1: L-Arginine <=> Agmatine. L-Arginine <=> Agmatine + CO2 (R00566, EC 4.1.1.19). Catalysed by arginine decarboxylase: adi (PTUN_b0380); arginine decarboxylase: speA (PTUN_b0920).
Step 2: Agmatine <=> Putrescine. Agmatine + H2O <=> Putrescine + Urea (R01157, EC 3.5.3.11). Catalysed by agmatinase: speB (PTUN_b0689), speB (PTUN_b0919).
Step 3: New starting compound: S-Adenosyl-L-methionine <=> S-Adenosylmethioninamine. S-Adenosyl-L-methionine + H+ <=> S-Adenosylmethioninamine + CO2 (R00178, EC 4.1.1.50). Catalysed by S-adenosylmethionine decarboxylase: speD (PTUN_a3729).
Step 4: S-Adenosylmethioninamine + Putrescine <=> Spermidine. S-Adenosylmethioninamine + Putrescine <=> 5'-Methylthioadenosine + Spermidine (R01920, EC 2.5.1.16). Catalysed by spermidine synthase: speE (PTUN_a0043), speE (PTUN_a0246), PTUN_a0359.

[Reaction sequence 34]
Step 1: D-Ribulose 5-phosphate <=> D-Arabinose 5-phosphate. D-Arabinose 5-phosphate <=> D-Ribulose 5-phosphate (R01530, EC 5.3.1.13). Catalysed by arabinose-5-phosphate isomerase: PTUN_a3909.
Step 2: D-Arabinose 5-phosphate <=> 3-Deoxy-D-manno-octulosonate 8-phosphate. 3-Deoxy-D-manno-octulosonate 8-phosphate + Orthophosphate <=> Phosphoenolpyruvate + D-Arabinose 5-phosphate + H2O (R03254, EC 2.5.1.55). Catalysed by 2-dehydro-3-deoxyphosphooctonate aldolase (KDO 8-P synthase): kdsA (PTUN_a1495).
Step 3: 3-Deoxy-D-manno-octulosonate 8-phosphate <=> 3-Deoxy-D-manno-octulosonate. 3-Deoxy-D-manno-octulosonate 8-phosphate + H2O <=> 3-Deoxy-D-manno-octulosonate + Orthophosphate (R03350, EC 3.1.3.45). Catalysed by 3-deoxy-D-manno-octulosonate 8-phosphate phosphatase (KDO 8-P phosphatase): kdsC (PTUN_a3910).
Step 4: 3-Deoxy-D-manno-octulosonate <=> CMP-3-deoxy-D-manno-octulosonate. CTP + 3-Deoxy-D-manno-octulosonate <=> Diphosphate + CMP-3-deoxy-D-manno-octulosonate (R03351, EC 2.7.7.38). Catalysed by 3-deoxy-manno-octulosonate cytidylyltransferase (CMP-KDO synthetase): kdsB (PTUN_a1992).

[Reaction sequence 35 (genes listed for only part of it)]
Step 1: L-Histidine <=> Urocanate. L-Histidine <=> Urocanate + Ammonia (R01168, EC 4.3.1.3). Catalysed by histidine ammonia-lyase: hutH (PTUN_a1184).
Step 2: Urocanate <=> 4-Imidazolone-5-propanoate. 4-Imidazolone-5-propanoate <=> Urocanate + H2O (R02914, EC 4.2.1.49). Catalysed by urocanate hydratase: hutU (PTUN_a1185).
Step 3: 4-Imidazolone-5-propanoate <=> N-Formimino-L-glutamate. 4-Imidazolone-5-propanoate + H2O <=> N-Formimino-L-glutamate (R02288, EC 3.5.2.7). Catalysed by imidazolonepropionase: hutI (PTUN_a0593).
Step 4: N-Formimino-L-glutamate <=> N-Formyl-L-glutamate. Reaction R02286. No gene is listed for this step.
Step 5: N-Formyl-L-glutamate <=> L-Glutamate. Reaction R00525. No gene is listed for this step.
* Alternative to steps 4-5: N-Formimino-L-glutamate <=> L-Glutamate. N-Formimino-L-glutamate + H2O <=> L-Glutamate + Formamide (R02285, EC 3.5.3.8). Catalysed by formiminoglutamase: hutG (PTUN_a0596).

[Reaction sequence 36]
Step 1: beta-D-Glucose 6-phosphate <=> D-Glucono-1,5-lactone 6-phosphate. Reaction R02736 (zwf), as in step 1 of reaction sequence 6.
Step 2: D-Glucono-1,5-lactone 6-phosphate <=> 6-Phospho-D-gluconate. Reaction R02035 (devB), as in step 2 of reaction sequence 6.
Step 3: 6-Phospho-D-gluconate <=> 2-Dehydro-3-deoxy-6-phospho-D-gluconate. 6-Phospho-D-gluconate <=> 2-Dehydro-3-deoxy-6-phospho-D-gluconate + H2O (R02036, EC 4.2.1.12). Catalysed by phosphogluconate dehydratase: edd (PTUN_a1866).
Step 4: 2-Dehydro-3-deoxy-6-phospho-D-gluconate <=> D-Glyceraldehyde 3-phosphate + Pyruvate (R05605, EC 4.1.2.14). Catalysed by 2-dehydro-3-deoxyphosphogluconate aldolase / (4S)-4-hydroxy-2-oxoglutarate aldolase: eda (PTUN_a1868).

[Reaction sequence 37]
Step 1: Sulfate <=> Adenylyl sulfate. ATP + Sulfate <=> Diphosphate + Adenylyl sulfate (R00529, EC 2.7.7.4). Catalysed by sulfate adenylyltransferase subunit 1: cysN (PTUN_a0168); sulfate adenylyltransferase subunit 2: cysD (PTUN_a0169).
Step 2: Adenylyl sulfate <=> 3'-Phosphoadenylyl sulfate. ATP + Adenylyl sulfate <=> ADP + 3'-Phosphoadenylyl sulfate (R00509, EC 2.7.1.25). Catalysed by adenylylsulfate kinase: cysC (PTUN_a0166).
Step 3: 3'-Phosphoadenylyl sulfate <=> Sulfite. Thioredoxin + 3'-Phosphoadenylyl sulfate <=> Thioredoxin disulfide + Sulfite + Adenosine 3',5'-bisphosphate (R02021, EC 1.8.4.8). Catalysed by phosphoadenosine phosphosulfate reductase: cysH (PTUN_a4042).
Step 4: Sulfite <=> Hydrogen sulfide. Hydrogen sulfide + 3 NADP+ + 3 H2O <=> Sulfite + 3 NADPH + 3 H+ (R00858, EC 1.8.1.2). Catalysed by sulfite reductase (NADPH) flavoprotein alpha-component: cysJ (PTUN_a4040); sulfite reductase (NADPH) hemoprotein beta-component: cysI (PTUN_a4041).

[Reaction sequence 38]
Step 1: Glycine + Lipoylprotein <=> [Protein]-S8-aminomethyldihydrolipoyllysine + CO2 (R03425, EC 1.4.4.2). Catalysed by glycine cleavage system P protein (glycine dehydrogenase): gcvP (PTUN_a1153).
Step 2: [Protein]-S8-aminomethyldihydrolipoyllysine + Tetrahydrofolate <=> Dihydrolipoylprotein + 5,10-Methylenetetrahydrofolate + Ammonia (R04125, EC 2.1.2.10). Catalysed by glycine cleavage system T protein (aminomethyltransferase): gcvT (PTUN_a1150).
Step 3: Dihydrolipoylprotein <=> Lipoylprotein. Dihydrolipoylprotein + NAD+ <=> Lipoylprotein + NADH + H+ (R03815, EC 1.8.1.4). Catalysed by dihydrolipoyl dehydrogenase: pdhD.
Step 4: From the substrate of step 2: Glycine + Tetrahydrofolate <=> Ammonia + 5,10-Methylenetetrahydrofolate. Glycine + Tetrahydrofolate + NAD+ <=> 5,10-Methylenetetrahydrofolate + Ammonia + CO2 + NADH + H+ (R01221, EC 1.4.1.27). Catalysed by glycine cleavage system P protein (glycine dehydrogenase): gcvP; dihydrolipoyl dehydrogenase: pdhD; glycine cleavage system T protein (aminomethyltransferase): gcvT; glycine cleavage system H protein: gcvH (PTUN_a1151).

[Reaction sequence 39]
Step 1: 3-Methyl-2-oxobutanoic acid + Acetyl-CoA <=> alpha-Isopropylmalate. alpha-Isopropylmalate + CoA <=> Acetyl-CoA + 3-Methyl-2-oxobutanoic acid + H2O (R01213, EC 2.3.3.13). Catalysed by 2-isopropylmalate synthase: leuA (PTUN_a3781).
Step 2: alpha-Isopropylmalate => (2R,3S)-3-Isopropylmalate. alpha-Isopropylmalate <=> 2-Isopropylmaleate + H2O (R03968, EC 4.2.1.33). Catalysed by 3-isopropylmalate/(R)-2-methylmalate dehydratase large subunit: leuC (PTUN_a3779); 3-isopropylmalate/(R)-2-methylmalate dehydratase small subunit: leuD (PTUN_a3778). Then: (2R,3S)-3-Isopropylmalate <=> 2-Isopropylmaleate + H2O (R04001, EC 4.2.1.33). Catalysed by 3-isopropylmalate/(R)-2-methylmalate dehydratase large subunit: leuC; 3-isopropylmalate/(R)-2-methylmalate dehydratase small subunit: leuD.
Step 3: (2R,3S)-3-Isopropylmalate <=> 4-Methyl-2-oxopentanoate. (2R,3S)-3-Isopropylmalate + NAD+ <=> (2S)-2-Isopropyl-3-oxosuccinate + NADH + H+ (R04426, EC 1.1.1.85). Catalysed by 3-isopropylmalate dehydrogenase: leuB (PTUN_a3780). Then: 4-Methyl-2-oxopentanoate + CO2 <=> (2S)-2-Isopropyl-3-oxosuccinate (R01652). Non-enzymatic.

[Reaction sequence 40 (genes listed for only part of it)]
Step 1: Acetyl-CoA <=> Malonyl-CoA. ATP + Acetyl-CoA + HCO3- <=> ADP + Orthophosphate + Malonyl-CoA (R00742, EC 6.4.1.2). Catalysed by acetyl-CoA carboxylase, biotin carboxylase subunit: accC (PTUN_a3713); acetyl-CoA carboxylase carboxyl transferase subunit alpha: accA (PTUN_a2965); acetyl-CoA carboxylase carboxyl transferase subunit beta: accD (PTUN_a1309); acetyl-CoA carboxylase biotin carboxyl carrier protein: accB (PTUN_a3712).
Step 2: Malonyl-CoA <=> Malonyl-[acyl-carrier protein]. Malonyl-CoA + Acyl-carrier protein <=> CoA + Malonyl-[acyl-carrier protein] (R01626, EC 2.3.1.39). Catalysed by [acyl-carrier-protein] S-malonyltransferase: fabD (PTUN_a2504).
Step 3: From the substrate of step 1: Acetyl-CoA <=> Acetyl-[acyl-carrier protein]. Reaction R01624. No gene is listed for this step.
Step 4: Acetyl-[acyl-carrier protein] + Malonyl-[acyl-carrier protein] <=> Acetoacetyl-[acp]. Reaction R04355 (fabB, fabF, PTUN_a4235), as in step 1 of reaction sequence 1.
* Alternative to steps 3-4: Acetyl-CoA + Malonyl-[acyl-carrier protein] <=> Acetoacetyl-[acp]. Acetyl-CoA + Malonyl-[acyl-carrier protein] <=> Acetoacetyl-[acp] + CoA + CO2 (R10707, EC 2.3.1.180). Catalysed by 3-oxoacyl-[acyl-carrier-protein] synthase III: fabH (PTUN_b0409); acetoacetyl-[acyl-carrier protein] synthase: PTUN_b0471.

[Reaction sequence 41]
Step 1: D-Glucose 1-phosphate <=> dTDP-glucose. dTTP + D-Glucose 1-phosphate <=> Diphosphate + dTDP-glucose (R02328, EC 2.7.7.24). Catalysed by glucose-1-phosphate thymidylyltransferase: rfbA (PTUN_a0643).
Step 2: dTDP-glucose <=> dTDP-4-oxo-6-deoxy-D-glucose. dTDP-glucose <=> dTDP-4-oxo-6-deoxy-D-glucose + H2O (R06513, EC 4.2.1.46). Catalysed by dTDP-glucose 4,6-dehydratase: rfbB (PTUN_a0642).
Step 3: dTDP-4-oxo-6-deoxy-D-glucose <=> dTDP-4-dehydro-beta-L-rhamnose (R06514, EC 5.1.3.13). Catalysed by dTDP-4-dehydrorhamnose 3,5-epimerase: rfbC (PTUN_a1835).
Step 4: dTDP-4-dehydro-beta-L-rhamnose <=> dTDP-L-rhamnose. dTDP-L-rhamnose + NADP+ <=> dTDP-4-dehydro-beta-L-rhamnose + NADPH + H+ (R02777, EC 1.1.1.133). Catalysed by dTDP-4-dehydrorhamnose reductase: rfbD (PTUN_a1837).

[Reaction sequence 42 (genes listed for only part of it)]
Step 1: D-Glucose 1-phosphate <=> UDP-glucose. UTP + D-Glucose 1-phosphate <=> Diphosphate + UDP-glucose (R00289, EC 2.7.7.9). Catalysed by UTP--glucose-1-phosphate uridylyltransferase: galU (PTUN_a3196).
Step 2: UDP-glucose <=> Amylose. Reaction R00292. No gene is listed for this step.
Step 3: From the substrate of step 1: D-Glucose 1-phosphate <=> ADP-glucose. ATP + D-Glucose 1-phosphate <=> Diphosphate + ADP-glucose (R00948, EC 2.7.7.27). Catalysed by glucose-1-phosphate adenylyltransferase: glgC (PTUN_b0769).
Step 4: ADP-glucose <=> Amylose. ADP-glucose + Amylose <=> ADP + Amylose (R02421, EC 2.4.1.21). Catalysed by starch synthase: glgA (PTUN_b0770).
Step 5: Amylose <=> Starch (R02110, EC 2.4.1.18). Catalysed by 1,4-alpha-glucan branching enzyme: glgB (PTUN_b0766).

[Reaction sequence 43]
Step 1: Octanoyl-[acp] <=> [Lipoyl-carrier protein E2]-N6-octanoyl-L-lysine. Octanoyl-[acp] + Lipoyl-carrier protein E2 <=> [Lipoyl-carrier protein E2]-N6-octanoyl-L-lysine + Acyl-carrier protein (R12427, EC 2.3.1.181). Catalysed by lipoyl(octanoyl) transferase: lipB (PTUN_a1457).
Step 2: [Lipoyl-carrier protein E2]-N6-octanoyl-L-lysine <=> Enzyme N6-(dihydrolipoyl)lysine. [Lipoyl-carrier protein E2]-N6-octanoyl-L-lysine + [Fe-S] cluster scaffold protein carrying a [4Fe-4S]2+ cluster + 2 S-Adenosyl-L-methionine + 2 Reduced [2Fe-2S] ferredoxin + 8 H+ <=> Enzyme N6-(dihydrolipoyl)lysine + [Fe-S] cluster scaffold protein + 2 Hydrogen sulfide + 4 Fe2+ + 2 L-Methionine + 2 5'-Deoxyadenosine + 2 Oxidized [2Fe-2S] ferredoxin (R12423, EC 2.8.1.8). Catalysed by lipoyl synthase: lipA (PTUN_a1455).
Step 3: From the substrate of step 1: Octanoyl-[acp] <=> [Glycine cleavage system H]-N6-octanoyl-L-lysine. Octanoyl-[acp] + Glycine cleavage system H <=> [Glycine cleavage system H]-N6-octanoyl-L-lysine + Acyl-carrier protein (R12428, EC 2.3.1.181). Catalysed by lipoyl(octanoyl) transferase: lipB.
Step 4: [Glycine cleavage system H]-N6-octanoyl-L-lysine <=> Dihydrolipoylprotein. [Glycine cleavage system H]-N6-octanoyl-L-lysine + [Fe-S] cluster scaffold protein carrying a [4Fe-4S]2+ cluster + 2 S-Adenosyl-L-methionine + 2 Reduced [2Fe-2S] ferredoxin + 8 H+ <=> Dihydrolipoylprotein + [Fe-S] cluster scaffold protein + 2 Hydrogen sulfide + 4 Fe2+ + 2 L-Methionine + 2 5'-Deoxyadenosine + 2 Oxidized [2Fe-2S] ferredoxin (R12424, EC 2.8.1.8). Catalysed by lipoyl synthase: lipA.

[Reaction sequence 44]
Step 1: Hydroxyproline <=> cis-4-Hydroxy-D-proline (R03296, EC 5.1.1.8). Catalysed by 4-hydroxyproline epimerase: PTUN_a1048.
Step 2: cis-4-Hydroxy-D-proline <=> 1-Pyrroline-4-hydroxy-2-carboxylate. cis-4-Hydroxy-D-proline + Acceptor <=> 1-Pyrroline-4-hydroxy-2-carboxylate + Reduced acceptor (R11428, EC 1.5.99.-). Catalysed by D-hydroxyproline dehydrogenase: dadA (PTUN_a1046).
Step 3: 1-Pyrroline-4-hydroxy-2-carboxylate <=> 2,5-Dioxopentanoate. 1-Pyrroline-4-hydroxy-2-carboxylate + H2O <=> 2,5-Dioxopentanoate + Ammonia (R02280, EC 3.5.4.22). Catalysed by 1-pyrroline-4-hydroxy-2-carboxylate deaminase: dapA (PTUN_a1047).
Step 4: 2,5-Dioxopentanoate <=> 2-Oxoglutarate. 2,5-Dioxopentanoate + NADP+ + H2O <=> 2-Oxoglutarate + NADPH + H+ (R00264, EC 1.2.1.26). Catalysed by 2,5-dioxopentanoate dehydrogenase: aldH (PTUN_a1049).

[Reaction sequence 45]
Step 1: 1,6-Anhydro-N-acetyl-beta-muramate <=> N-Acetylmuramic acid 6-phosphate. ATP + 1,6-Anhydro-N-acetyl-beta-muramate + H2O <=> ADP + N-Acetylmuramic acid 6-phosphate (R12755, EC 2.7.1.170). Catalysed by anhydro-N-acetylmuramic acid kinase: anmK (PTUN_a2532).
Step 2: N-Acetylmuramic acid 6-phosphate <=> N-Acetylmuramate. N-Acetylmuramic acid 6-phosphate + H2O <=> N-Acetylmuramate + Orthophosphate (R11785, EC 3.1.3.105). Catalysed by N-acetyl-D-muramate 6-phosphate phosphatase: gph (PTUN_a2129).
Step 3: N-Acetylmuramate <=> N-Acetylmuramic acid alpha-1-phosphate. N-Acetylmuramate + ATP <=> N-Acetylmuramic acid alpha-1-phosphate + ADP (R11024, EC 2.7.1.221). Catalysed by N-acetylmuramate 1-kinase: PTUN_a0965.
Step 4: N-Acetylmuramic acid alpha-1-phosphate <=> UDP-N-acetylmuramate. N-Acetylmuramic acid alpha-1-phosphate + UTP <=> UDP-N-acetylmuramate + Diphosphate (R11025, EC 2.7.7.99). Catalysed by N-acetyl-alpha-D-muramate 1-phosphate uridylyltransferase: PTUN_a0966.

[Reaction sequence 46]
Step 1: 3-Phospho-D-glycerate <=> 3-Phosphonooxypyruvate. 3-Phospho-D-glycerate + NAD+ <=> 3-Phosphonooxypyruvate + NADH + H+ (R01513, EC 1.1.1.95). Catalysed by D-3-phosphoglycerate dehydrogenase / 2-oxoglutarate reductase: serA (PTUN_a3344).
Step 2: 3-Phosphonooxypyruvate <=> O-Phospho-L-serine. O-Phospho-L-serine + 2-Oxoglutarate <=> 3-Phosphonooxypyruvate + L-Glutamate (R04173, EC 2.6.1.52). Catalysed by phosphoserine aminotransferase: serC.
Step 3: O-Phospho-L-serine <=> L-Serine. O-Phospho-L-serine + H2O <=> L-Serine + Orthophosphate (R00582, EC 3.1.3.3). Catalysed by phosphoserine phosphatase: serB (PTUN_a3348).

[Reaction sequence 47]
Step 1: L-Glutamate <=> L-Glutamyl 5-phosphate. ATP + L-Glutamate <=> ADP + L-Glutamyl 5-phosphate (R00239, EC 2.7.2.11). Catalysed by glutamate 5-kinase: proB (PTUN_a3417), proB (PTUN_b0131).
Step 2: L-Glutamyl 5-phosphate <=> L-Glutamate 5-semialdehyde. L-Glutamate 5-semialdehyde + Orthophosphate + NADP+ <=> L-Glutamyl 5-phosphate + NADPH + H+ (R03313, EC 1.2.1.41). Catalysed by glutamate-5-semialdehyde dehydrogenase: proA (PTUN_a3416), proA (PTUN_b0130).
Step 3: L-Glutamate 5-semialdehyde <=> (S)-1-Pyrroline-5-carboxylate. L-Glutamate 5-semialdehyde <=> (S)-1-Pyrroline-5-carboxylate + H2O (R03314). Non-enzymatic.
Step 4: (S)-1-Pyrroline-5-carboxylate <=> L-Proline. L-Proline + NADP+ <=> (S)-1-Pyrroline-5-carboxylate + NADPH + H+ (R01251, EC 1.5.1.2). Catalysed by pyrroline-5-carboxylate reductase: proC (PTUN_a0887).

[Reaction sequence 48]
Step 1: Phosphatidate <=> CDP-diacylglycerol. CTP + Phosphatidate <=> Diphosphate + CDP-diacylglycerol (R01799, EC 2.7.7.41). Catalysed by phosphatidate cytidylyltransferase: cdsA (PTUN_a2976).
Step 2: CDP-diacylglycerol <=> Phosphatidylserine. CDP-diacylglycerol + L-Serine <=> CMP + Phosphatidylserine (R01800, EC 2.7.8.8). Catalysed by CDP-diacylglycerol---serine O-phosphatidyltransferase: pssA (PTUN_a1951).
Step 3: Phosphatidylserine <=> Phosphatidylethanolamine. Phosphatidylserine <=> Phosphatidylethanolamine + CO2 (R02055, EC 4.1.1.65). Catalysed by phosphatidylserine decarboxylase: psd (PTUN_a0671).

[Reaction sequence 49]
Step 1: Carbamoyl phosphate + L-Ornithine <=> L-Citrulline. Carbamoyl phosphate + L-Ornithine <=> Orthophosphate + L-Citrulline (R01398, EC 2.1.3.3). Catalysed by ornithine carbamoyltransferase: argI (PTUN_a3563).
Step 2: L-Citrulline + L-Aspartate <=> N-(L-Arginino)succinate. ATP + L-Citrulline + L-Aspartate <=> AMP + Diphosphate + N-(L-Arginino)succinate (R01954, EC 6.3.4.5). Catalysed by argininosuccinate synthase: argG (PTUN_a3562).
Step 3: N-(L-Arginino)succinate <=> L-Arginine + Fumarate. N-(L-Arginino)succinate <=> Fumarate + L-Arginine (R01086, EC 4.3.2.1). Catalysed by argininosuccinate lyase: argH (PTUN_a3561).

[Reaction sequence 50]
Step 1: L-Serine <=> O-Acetyl-L-serine. L-Serine + Acetyl-CoA <=> O-Acetyl-L-serine + CoA (R00586, EC 2.3.1.30). Catalysed by serine O-acetyltransferase: cysE (PTUN_a0954), cysE (PTUN_a3597).
Step 2: O-Acetyl-L-serine + Hydrogen sulfide <=> L-Cysteine. O-Acetyl-L-serine + Hydrogen sulfide <=> L-Cysteine + Acetate (R00897, EC 2.5.1.47). Catalysed by cysteine synthase: cysK (PTUN_a1762), cysK (PTUN_a2820).

[Reaction sequence 51]
Step 1: L-Glutamate <=> gamma-L-Glutamyl-L-cysteine. ATP + L-Glutamate + L-Cysteine <=> ADP + Orthophosphate + gamma-L-Glutamyl-L-cysteine (R00894, EC 6.3.2.2). Catalysed by glutamate---cysteine ligase: gshA (PTUN_a2987).
Step 2: gamma-L-Glutamyl-L-cysteine <=> Glutathione. ATP + gamma-L-Glutamyl-L-cysteine + Glycine <=> ADP + Orthophosphate + Glutathione (R00497, EC 6.3.2.3). Catalysed by glutathione synthase: gshB (PTUN_a0894), gshB (PTUN_b0273).

[Reaction sequence 52]
Step 1: Acetyl-CoA <=> Acetyl phosphate. Acetyl-CoA + Orthophosphate <=> CoA + Acetyl phosphate (R00230, EC 2.3.1.8). Catalysed by phosphate acetyltransferase: pta (PTUN_a1783).
Step 2: Acetyl phosphate <=> Acetate. ATP + Acetate <=> ADP + Acetyl phosphate (R00315, EC 2.7.2.1). Catalysed by acetate kinase: ackA (PTUN_a1784).

[Reaction sequence 53]
Step 1: L-Proline <=> (S)-1-Pyrroline-5-carboxylate. L-Proline + Quinone <=> (S)-1-Pyrroline-5-carboxylate + Hydroquinone (R01253, EC 1.5.5.2). Catalysed by RHH-type transcriptional regulator, proline utilization regulon repressor / proline dehydrogenase / delta 1-pyrroline-5-carboxylate dehydrogenase: putA (PTUN_a3467).
Step 2: (S)-1-Pyrroline-5-carboxylate <=> L-Glutamate 5-semialdehyde. L-Glutamate 5-semialdehyde <=> (S)-1-Pyrroline-5-carboxylate + H2O (R03314). Non-enzymatic.
Step 3: L-Glutamate 5-semialdehyde <=> L-Glutamate. L-Glutamate 5-semialdehyde + NADP+ + H2O <=> L-Glutamate + NADPH + H+ (R13148, EC 1.2.1.88). Catalysed by RHH-type transcriptional regulator, proline utilization regulon repressor / proline dehydrogenase / delta 1-pyrroline-5-carboxylate dehydrogenase: putA.

[Reaction sequence 54]
Step 1: UDP-glucose <=> UDP-glucuronate. UDP-glucose + H2O + 2 NAD+ <=> UDP-glucuronate + 2 NADH + 2 H+ (R00286, EC 1.1.1.22). Catalysed by UDPglucose 6-dehydrogenase: ugd (PTUN_a1817).
Step 2: UDP-glucuronate <=> UDP-D-galacturonate (R01385, EC 5.1.3.6). Catalysed by UDP-glucuronate 4-epimerase: PTUN_a1814, PTUN_a1818.

[Reaction sequence 55 (genes listed for only part of it)]
Step 1: L-Methionine <=> S-Adenosyl-L-methionine. Orthophosphate + Diphosphate + S-Adenosyl-L-methionine <=> ATP + L-Methionine + H2O (R00177, EC 2.5.1.6). Catalysed by S-adenosylmethionine synthetase: rfbD (PTUN_a3338), metK (PTUN_a3461).
Step 2: S-Adenosyl-L-methionine <=> S-Adenosylmethioninamine. Reaction R00178 (speD), as in step 3 of reaction sequence 33.
Step 3: S-Adenosylmethioninamine <=> 5'-Methylthioadenosine. Reaction R01920 (speE, PTUN_a0359), as in step 4 of reaction sequence 33.
Step 4: 5'-Methylthioadenosine <=> 5-Methylthio-D-ribose. 5'-Methylthioadenosine + H2O <=> Adenine + 5-Methylthio-D-ribose (R01401, EC 3.2.2.9). Catalysed by adenosylhomocysteine nucleosidase: mtnN (PTUN_a1108).
Step 5: 5-Methylthio-D-ribose <=> S-Methyl-5-thio-D-ribose 1-phosphate. ATP + 5-Methylthio-D-ribose <=> ADP + S-Methyl-5-thio-D-ribose 1-phosphate (R04143, EC 2.7.1.100). Catalysed by 5-methylthioribose kinase: PTUN_a0110.
* Alternative to steps 4-5: 5'-Methylthioadenosine <=> S-Methyl-5-thio-D-ribose 1-phosphate. 5'-Methylthioadenosine + Orthophosphate <=> Adenine + S-Methyl-5-thio-D-ribose 1-phosphate (R01402, EC 2.4.2.28). Catalysed by purine-nucleoside/S-methyl-5'-thioadenosine phosphorylase / adenosine deaminase: yfiH (PTUN_a2993).
Step 6: S-Methyl-5-thio-D-ribose 1-phosphate <=> S-Methyl-5-thio-D-ribulose 1-phosphate (R04420, EC 5.3.1.23). Catalysed by methylthioribose-1-phosphate isomerase: mtnA (PTUN_a0112).
Step 7: S-Methyl-5-thio-D-ribulose 1-phosphate <=> 2,3-Diketo-5-methylthiopentyl-1-phosphate. S-Methyl-5-thio-D-ribulose 1-phosphate <=> 2,3-Diketo-5-methylthiopentyl-1-phosphate + H2O (R07392, EC 4.2.1.109). Catalysed by methylthioribulose-1-phosphate dehydratase: mtnB (PTUN_a0119).
Step 8: 2,3-Diketo-5-methylthiopentyl-1-phosphate <=> 2-Hydroxy-3-keto-5-methylthiopentenyl-1-phosphate. Reaction R07393. No gene is listed for this step.
Step 9: 2-Hydroxy-3-keto-5-methylthiopentenyl-1-phosphate <=> 1,2-Dihydroxy-5-(methylthio)pent-1-en-3-one. Reaction R07394. No gene is listed for this step.

This pathway is Metabolic pathways - Pseudoalteromonas tunicata.
KEGG pathway ptu01100
